DNA replication - Haemophilus influenzae 86-028NP (nontypeable)
KEGG pathway hit03030
Organism: Haemophilus influenzae 86-028NP (nontypeable) (Prokaryotes > Bacteria > other Gammaproteobacteria > Haemophilus)
Projected from a reference pathway through KEGG orthologs, so not all of it need apply to this organism.
Class: Genetic Information Processing > Replication and repair

Genes:
- dnaQ (NTHI0223): DNA polymerase III, epsilon chain [K02342; EC 2.7.7.7]
- dnaE (NTHI0897): DNA polymerase III alpha subunit [K02337; EC 2.7.7.7]
- dnaX (NTHI1939): DNA polymerase III subunit gamma/tau [K02343; EC 2.7.7.7]
- holB (NTHI0582): DNA polymerase III, delta' subunit [K02341; EC 2.7.7.7]
- holA (NTHI1092): DNA polymerase III, delta subunit [K02340; EC 2.7.7.7]
- holD (NTHI0015): DNA polymerase III, psi subunit [K02344; EC 2.7.7.7]
- holC (NTHI1753): DNA polymerase III, chi subunit [K02339; EC 2.7.7.7]
- dnaN (NTHI1166): DNA polymerase III, beta chain [K02338; EC 2.7.7.7]
- dnaB2 (NTHI0102): replicative DNA helicase [K02314; EC 5.6.2.3]
- dnaB (NTHI1477): replicative DNA helicase [K02314; EC 5.6.2.3]
- dnaG (NTHI0658): DNA primase [K02316; EC 2.7.7.101]
- ssb2 (NTHI0109): Single-strand binding protein [K03111]
- ssb (NTHI0356): Single-strand binding protein [K03111]
- ssb3 (NTHI1490): Single-strand binding protein [K03111]
- rnhA (NTHI0224): ribonuclease HI [K03469; EC 3.1.26.4]
- rnhB (NTHI1219): ribonuclease HII [K03470; EC 3.1.26.4]
- polA (NTHI1024): DNA polymerase I [K02335; EC 2.7.7.7]
- ligN (NTHI1265): DNA ligase [K01972; EC 6.5.1.2]
